Vitamin B6 metabolism in Tropheryma whipplei (strain TW08/27)
Subsystem of Path2Models BMID000000140537, a genome-scale metabolic model of Tropheryma whipplei (strain TW08/27). It holds 2 reactions and 3 genes.
The model assigns no subsystems; reactions are grouped by the KEGG pathway of their KEGG reaction, so a group may be only a fragment of its pathway. Arrows are two-way because the pipeline did not curate directions.

1. Pyridoxal 5-phosphate synthase, EC 4.3.3.6
   H(+) + pyridoxal 5'-phosphate + 3 H2O + L-glutamate + phosphate ⇌ D-ribulose 5-phosphate(2-) + L-glutamine zwitterion + D-glyceraldehyde 3-phosphate  (intracellular)
   Genes: pdxT or pdxS
   KEGG R07456

2. O-Phospho-4-hydroxy-L-threonine phospho-lyase (adding water), EC 4.2.3.1
   H2O + 4-(phosphonooxy)-L-threonine ⇌ 4-hydroxy-L-threonine + phosphate  (intracellular)
   Genes: thrC
   KEGG R05086